# Metabolic pathways - Sediminicurvatus halobius (part 2 of 7)
KEGG pathway shai01100
Organism: Sediminicurvatus halobius (Prokaryotes > Bacteria > other Gammaproteobacteria > Sediminicurvatus)
Projected from a reference pathway through KEGG orthologs, so not all of it need apply to this organism.

[Glycolysis (Embden-Meyerhof pathway), glucose => pyruvate (module M00001, complete in this genome)]
5. Glycerone phosphate <=> D-Glyceraldehyde 3-phosphate. D-Glyceraldehyde 3-phosphate <=> Glycerone phosphate (R01015, EC 5.3.1.1). Catalysed by triosephosphate isomerase (TIM): tpiA (LMH63_12970).
6. D-Glyceraldehyde 3-phosphate <=> 3-Phospho-D-glyceroyl phosphate. D-Glyceraldehyde 3-phosphate + Orthophosphate + NAD+ <=> 3-Phospho-D-glyceroyl phosphate + NADH + H+ (R01061, EC 1.2.1.12). Catalysed by glyceraldehyde 3-phosphate dehydrogenase (phosphorylating): gap (LMH63_01830).
7. 3-Phospho-D-glyceroyl phosphate <=> 3-Phospho-D-glycerate. ATP + 3-Phospho-D-glycerate <=> ADP + 3-Phospho-D-glyceroyl phosphate (R01512, EC 2.7.2.3). Catalysed by phosphoglycerate kinase: LMH63_01835.
8. 3-Phospho-D-glycerate <=> 2-Phospho-D-glycerate. 2-Phospho-D-glycerate <=> 3-Phospho-D-glycerate (R01518, EC 5.4.2.11). Catalysed by 2,3-bisphosphoglycerate-dependent phosphoglycerate mutase: gpmA (LMH63_12235).
9. 2-Phospho-D-glycerate <=> Phosphoenolpyruvate. 2-Phospho-D-glycerate <=> Phosphoenolpyruvate + H2O (R00658, EC 4.2.1.11). Catalysed by enolase 1/2/3: eno (LMH63_10200).
10. Phosphoenolpyruvate <=> Pyruvate. ATP + Pyruvate <=> ADP + Phosphoenolpyruvate (R00200, EC 2.7.1.40). Catalysed by pyruvate kinase: pyk (LMH63_01840).

[Lysine biosynthesis, succinyl-DAP pathway, aspartate => lysine (module M00016, complete in this genome)]
1. L-Aspartate <=> 4-Phospho-L-aspartate. ATP + L-Aspartate <=> ADP + 4-Phospho-L-aspartate (R00480, EC 2.7.2.4). Catalysed by aspartate kinase: LMH63_07820.
2. 4-Phospho-L-aspartate <=> L-Aspartate 4-semialdehyde. L-Aspartate 4-semialdehyde + Orthophosphate + NADP+ <=> 4-Phospho-L-aspartate + NADPH + H+ (R02291, EC 1.2.1.11). Catalysed by aspartate-semialdehyde dehydrogenase: asd (LMH63_04890).
3. L-Aspartate 4-semialdehyde <=> (2S,4S)-4-Hydroxy-2,3,4,5-tetrahydrodipicolinate. L-Aspartate 4-semialdehyde + Pyruvate <=> (2S,4S)-4-Hydroxy-2,3,4,5-tetrahydrodipicolinate + H2O (R10147, EC 4.3.3.7). Catalysed by 4-hydroxy-tetrahydrodipicolinate synthase: dapA (LMH63_03165).
4. (2S,4S)-4-Hydroxy-2,3,4,5-tetrahydrodipicolinate <=> 2,3,4,5-Tetrahydrodipicolinate. 2,3,4,5-Tetrahydrodipicolinate + NAD+ + H2O <=> (2S,4S)-4-Hydroxy-2,3,4,5-tetrahydrodipicolinate + NADH + H+ (R04198, EC 1.17.1.8). Catalysed by 4-hydroxy-tetrahydrodipicolinate reductase: dapB (LMH63_07255). Alternatively: 2,3,4,5-Tetrahydrodipicolinate + NADP+ + H2O <=> (2S,4S)-4-Hydroxy-2,3,4,5-tetrahydrodipicolinate + NADPH + H+ (R04199, EC 1.17.1.8). Catalysed by 4-hydroxy-tetrahydrodipicolinate reductase: dapB.
5. 2,3,4,5-Tetrahydrodipicolinate <=> N-Succinyl-2-L-amino-6-oxoheptanedioate. Succinyl-CoA + 2,3,4,5-Tetrahydrodipicolinate + H2O <=> CoA + N-Succinyl-2-L-amino-6-oxoheptanedioate (R04365, EC 2.3.1.117). Catalysed by 2,3,4,5-tetrahydropyridine-2,6-dicarboxylate N-succinyltransferase: dapD (LMH63_10065).
6. N-Succinyl-2-L-amino-6-oxoheptanedioate <=> N-Succinyl-LL-2,6-diaminoheptanedioate. N-Succinyl-LL-2,6-diaminoheptanedioate + 2-Oxoglutarate <=> N-Succinyl-2-L-amino-6-oxoheptanedioate + L-Glutamate (R04475, EC 2.6.1.17). Catalysed by acetylornithine/N-succinyldiaminopimelate aminotransferase: LMH63_04705; N-succinyldiaminopimelate aminotransferase: dapC (LMH63_10070).
7. N-Succinyl-LL-2,6-diaminoheptanedioate <=> LL-2,6-Diaminoheptanedioate. N-Succinyl-LL-2,6-diaminoheptanedioate + H2O <=> Succinate + LL-2,6-Diaminoheptanedioate (R02734, EC 3.5.1.18). Catalysed by succinyl-diaminopimelate desuccinylase: dapE (LMH63_10055).
8. LL-2,6-Diaminoheptanedioate <=> meso-2,6-Diaminoheptanedioate (R02735, EC 5.1.1.7). Catalysed by diaminopimelate epimerase: dapF (LMH63_00155).
9. meso-2,6-Diaminoheptanedioate <=> L-Lysine. meso-2,6-Diaminoheptanedioate <=> L-Lysine + CO2 (R00451, EC 4.1.1.20). Catalysed by diaminopimelate decarboxylase: lysA (LMH63_00145).

[Cobalamin biosynthesis, cobyrinate a,c-diamide => cobalamin (module M00122, complete in this genome)]
1. Cob(II)yrinate a,c diamide <=> Adenosyl cobyrinate a,c diamide. 2 ATP + 2 Cob(II)yrinate a,c diamide + [Reduced NADPH---hemoprotein reductase] <=> 2 Triphosphate + 2 Adenosyl cobyrinate a,c diamide + [Oxidized NADPH---hemoprotein reductase] (R12184, EC 2.5.1.17). Catalysed by cob(I)alamin adenosyltransferase: LMH63_14370; cob(I)alamin adenosyltransferase: cobO (LMH63_16910).
2. Adenosyl cobyrinate a,c diamide <=> Adenosyl cobyrinate hexaamide. Adenosyl cobyrinate a,c diamide + 4 L-Glutamine + 4 ATP + 4 H2O <=> Adenosyl cobyrinate hexaamide + 4 L-Glutamate + 4 Orthophosphate + 4 ADP (R05225, EC 6.3.5.10). Catalysed by adenosylcobyric acid synthase: LMH63_16890.
3. Adenosyl cobyrinate hexaamide <=> Adenosyl cobinamide. ATP + Adenosyl cobyrinate hexaamide + (R)-1-Aminopropan-2-ol <=> ADP + Orthophosphate + Adenosyl cobinamide (R07302, EC 6.3.1.10). Catalysed by cobalamin biosynthesis protein CobC: cobD (LMH63_16900); adenosylcobinamide-phosphate synthase: cbiB (LMH63_16905).
4. Adenosyl cobinamide <=> Adenosyl cobinamide phosphate. Adenosyl cobinamide + ATP <=> Adenosyl cobinamide phosphate + ADP (R05221, EC 2.7.1.156). Catalysed by adenosylcobinamide kinase / adenosylcobinamide-phosphate guanylyltransferase: cobU (LMH63_16820). Alternatively: Adenosyl cobinamide + GTP <=> Adenosyl cobinamide phosphate + GDP (R06558, EC 2.7.1.156). Catalysed by adenosylcobinamide kinase / adenosylcobinamide-phosphate guanylyltransferase: cobU.
  Alternative to steps 3-4: Adenosyl cobyrinate hexaamide <=> Adenosyl cobinamide phosphate. Adenosyl cobyrinate hexaamide + D-1-Aminopropan-2-ol O-phosphate + ATP <=> Adenosyl cobinamide phosphate + ADP + Orthophosphate (R06529, EC 6.3.1.10). Catalysed by cobalamin biosynthesis protein CobC: cobD; adenosylcobinamide-phosphate synthase: cbiB.
5. Adenosyl cobinamide phosphate <=> Adenosine-GDP-cobinamide. Adenosyl cobinamide phosphate + GTP <=> Adenosine-GDP-cobinamide + Diphosphate (R05222, EC 2.7.7.62). Catalysed by adenosylcobinamide kinase / adenosylcobinamide-phosphate guanylyltransferase: cobU.
6. New starting compound: Dimethylbenzimidazole <=> N1-(5-Phospho-alpha-D-ribosyl)-5,6-dimethylbenzimidazole. Nicotinate D-ribonucleotide + Dimethylbenzimidazole <=> Nicotinate + N1-(5-Phospho-alpha-D-ribosyl)-5,6-dimethylbenzimidazole + H+ (R04148, EC 2.4.2.21). Catalysed by nicotinate-nucleotide--dimethylbenzimidazole phosphoribosyltransferase: cobT (LMH63_16825).
7. N1-(5-Phospho-alpha-D-ribosyl)-5,6-dimethylbenzimidazole <=> alpha-Ribazole. N1-(5-Phospho-alpha-D-ribosyl)-5,6-dimethylbenzimidazole + H2O <=> alpha-Ribazole + Orthophosphate (R04594, EC 3.1.3.73). Catalysed by alpha-ribazole phosphatase: LMH63_16830.
8. Adenosine-GDP-cobinamide + alpha-Ribazole <=> Cobamide coenzyme. Cobamide coenzyme + GMP <=> Adenosine-GDP-cobinamide + alpha-Ribazole (R05223, EC 2.7.8.26). Catalysed by adenosylcobinamide-GDP ribazoletransferase: LMH63_16835.

[Riboflavin biosynthesis, plants and bacteria, GTP => riboflavin/FMN/FAD (module M00125, complete in this genome)]
1. GTP <=> 2,5-Diamino-6-(5-phospho-D-ribosylamino)pyrimidin-4(3H)-one. GTP + 4 H2O <=> Formate + 2,5-Diamino-6-(5-phospho-D-ribosylamino)pyrimidin-4(3H)-one + 2 Orthophosphate (R00425, EC 3.5.4.25). Catalysed by GTP cyclohydrolase II: LMH63_06950; 3,4-dihydroxy 2-butanone 4-phosphate synthase / GTP cyclohydrolase II: ribB (LMH63_14620).
2. 2,5-Diamino-6-(5-phospho-D-ribosylamino)pyrimidin-4(3H)-one <=> 5-Amino-6-(5'-phosphoribosylamino)uracil. 2,5-Diamino-6-(5-phospho-D-ribosylamino)pyrimidin-4(3H)-one + H2O <=> 5-Amino-6-(5'-phosphoribosylamino)uracil + Ammonia (R03459, EC 3.5.4.26). Catalysed by diaminohydroxyphosphoribosylaminopyrimidine deaminase / 5-amino-6-(5-phosphoribosylamino)uracil reductase: ribD (LMH63_14630).
3. 5-Amino-6-(5'-phosphoribosylamino)uracil <=> 5-Amino-6-(5'-phospho-D-ribitylamino)uracil. 5-Amino-6-(5'-phospho-D-ribitylamino)uracil + NADP+ <=> 5-Amino-6-(5'-phosphoribosylamino)uracil + NADPH + H+ (R03458, EC 1.1.1.193). Catalysed by diaminohydroxyphosphoribosylaminopyrimidine deaminase / 5-amino-6-(5-phosphoribosylamino)uracil reductase: ribD.
4. 5-Amino-6-(5'-phospho-D-ribitylamino)uracil <=> 5-Amino-6-(1-D-ribitylamino)uracil. 5-Amino-6-(5'-phospho-D-ribitylamino)uracil + H2O <=> 5-Amino-6-(1-D-ribitylamino)uracil + Orthophosphate (R07280, EC 3.1.3.104). Catalysed by FMN hydrolase / 5-amino-6-(5-phospho-D-ribitylamino)uracil phosphatase: LMH63_05425.
5. New starting compound: D-Ribulose 5-phosphate <=> L-3,4-Dihydroxybutan-2-one 4-phosphate. D-Ribulose 5-phosphate <=> L-3,4-Dihydroxybutan-2-one 4-phosphate + Formate (R07281, EC 4.1.99.12). Catalysed by 3,4-dihydroxy 2-butanone 4-phosphate synthase / GTP cyclohydrolase II: ribB.
6. 5-Amino-6-(1-D-ribitylamino)uracil + L-3,4-Dihydroxybutan-2-one 4-phosphate <=> 6,7-Dimethyl-8-(D-ribityl)lumazine. 5-Amino-6-(1-D-ribitylamino)uracil + L-3,4-Dihydroxybutan-2-one 4-phosphate <=> 6,7-Dimethyl-8-(D-ribityl)lumazine + 2 H2O + Orthophosphate (R04457, EC 2.5.1.78). Catalysed by 6,7-dimethyl-8-ribityllumazine synthase: ribE (LMH63_14615).
7. 6,7-Dimethyl-8-(D-ribityl)lumazine <=> Riboflavin. 2 6,7-Dimethyl-8-(D-ribityl)lumazine <=> Riboflavin + 5-Amino-6-(1-D-ribitylamino)uracil (R00066, EC 2.5.1.9). Catalysed by riboflavin synthase: LMH63_14625.
8. Riboflavin <=> FMN. ATP + Riboflavin <=> ADP + FMN (R00549, EC 2.7.1.26). Catalysed by riboflavin kinase / FMN adenylyltransferase: LMH63_04445.
9. FMN <=> FAD. ATP + FMN <=> Diphosphate + FAD (R00161, EC 2.7.7.2). Catalysed by riboflavin kinase / FMN adenylyltransferase: LMH63_04445.

[Histidine biosynthesis, PRPP => histidine (module M00026, complete in this genome)]
1. 5-Phospho-alpha-D-ribose 1-diphosphate <=> 1-(5-Phospho-D-ribosyl)-ATP. 1-(5-Phospho-D-ribosyl)-ATP + Diphosphate <=> ATP + 5-Phospho-alpha-D-ribose 1-diphosphate (R01071, EC 2.4.2.17). Catalysed by ATP phosphoribosyltransferase: hisG (LMH63_04190); ATP phosphoribosyltransferase regulatory subunit: LMH63_13550.
2. 1-(5-Phospho-D-ribosyl)-ATP <=> Phosphoribosyl-AMP. 1-(5-Phospho-D-ribosyl)-ATP + H2O <=> Phosphoribosyl-AMP + Diphosphate (R04035, EC 3.6.1.31). Catalysed by phosphoribosyl-ATP pyrophosphohydrolase: LMH63_00505.
3. Phosphoribosyl-AMP <=> 5-(5-Phospho-D-ribosylaminoformimino)-1-(5-phosphoribosyl)-imidazole-4-carboxamide. Phosphoribosyl-AMP + H2O <=> 5-(5-Phospho-D-ribosylaminoformimino)-1-(5-phosphoribosyl)-imidazole-4-carboxamide (R04037, EC 3.5.4.19). Catalysed by phosphoribosyl-AMP cyclohydrolase: hisI (LMH63_00500).
4. 5-(5-Phospho-D-ribosylaminoformimino)-1-(5-phosphoribosyl)-imidazole-4-carboxamide <=> N-(5'-Phospho-D-1'-ribulosylformimino)-5-amino-1-(5''-phospho-D-ribosyl)-4-imidazolecarboxamide (R04640, EC 5.3.1.16). Catalysed by phosphoribosylformimino-5-aminoimidazole carboxamide ribotide isomerase: hisA (LMH63_00490).
5. N-(5'-Phospho-D-1'-ribulosylformimino)-5-amino-1-(5''-phospho-D-ribosyl)-4-imidazolecarboxamide <=> D-erythro-1-(Imidazol-4-yl)glycerol 3-phosphate. N-(5'-Phospho-D-1'-ribulosylformimino)-5-amino-1-(5''-phospho-D-ribosyl)-4-imidazolecarboxamide + L-Glutamine <=> D-erythro-1-(Imidazol-4-yl)glycerol 3-phosphate + 1-(5'-Phosphoribosyl)-5-amino-4-imidazolecarboxamide + L-Glutamate (R04558, EC 4.3.2.10). Catalysed by imidazole glycerol-phosphate synthase subunit HisF: hisF (LMH63_00495); imidazole glycerol-phosphate synthase subunit HisH: hisH (LMH63_00485).
6. D-erythro-1-(Imidazol-4-yl)glycerol 3-phosphate <=> 3-(Imidazol-4-yl)-2-oxopropyl phosphate. D-erythro-1-(Imidazol-4-yl)glycerol 3-phosphate <=> 3-(Imidazol-4-yl)-2-oxopropyl phosphate + H2O (R03457, EC 4.2.1.19). Catalysed by imidazoleglycerol-phosphate dehydratase: hisB (LMH63_00480).
7. 3-(Imidazol-4-yl)-2-oxopropyl phosphate <=> L-Histidinol phosphate. L-Histidinol phosphate + 2-Oxoglutarate <=> 3-(Imidazol-4-yl)-2-oxopropyl phosphate + L-Glutamate (R03243, EC 2.6.1.9). Catalysed by histidinol-phosphate aminotransferase: hisC (LMH63_07720), hisC (LMH63_08420).
8. L-Histidinol phosphate <=> L-Histidinol. Reaction R03013. No gene is listed for this step.
9. L-Histidinol <=> L-Histidinal. L-Histidinol + NAD+ <=> L-Histidinal + NADH + H+ (R03012, EC 1.1.1.23). Catalysed by histidinol dehydrogenase: hisD (LMH63_04195).
10. L-Histidinal <=> L-Histidine. L-Histidinal + H2O + NAD+ <=> L-Histidine + NADH + H+ (R01163, EC 1.1.1.23). Catalysed by histidinol dehydrogenase: hisD.

[Ubiquinone biosynthesis, O2-independent, prokaryotes, chorismate (+ polyprenyl-PP) => ubiquinol (module M00989, complete in this genome)]
1. Chorismate <=> 4-Hydroxybenzoate. 4-Hydroxybenzoate + Pyruvate <=> Chorismate (R01302, EC 4.1.3.40). Catalysed by chorismate lyase: LMH63_01530.
2. 4-Hydroxybenzoate + all-trans-Polyprenyl diphosphate <=> 4-Hydroxy-3-polyprenylbenzoate. all-trans-Polyprenyl diphosphate + 4-Hydroxybenzoate <=> 4-Hydroxy-3-polyprenylbenzoate + Diphosphate (R05000, EC 2.5.1.39). Catalysed by 4-hydroxybenzoate polyprenyltransferase: ubiA (LMH63_01535).
3. 4-Hydroxy-3-polyprenylbenzoate <=> 2-Polyprenylphenol. 2-Polyprenylphenol + CO2 <=> 4-Hydroxy-3-polyprenylbenzoate (R04985, EC 4.1.1.98). Catalysed by 4-hydroxy-3-polyprenylbenzoate decarboxylase: ubiD (LMH63_01260); flavin prenyltransferase: LMH63_02850.
4. 2-Polyprenylphenol <=> 2-Polyprenyl-6-hydroxyphenol. 2-Polyprenylphenol + Prephenate + Acceptor <=> 2-Polyprenyl-6-hydroxyphenol + Phenylpyruvate + CO2 + Reduced acceptor (R13439, EC 1.97.1.15). Catalysed by 2-(all-trans-polyprenyl)phenol 6-hydroxylase (prephenate) UbiU: LMH63_08770; 2-(all-trans-polyprenyl)phenol 6-hydroxylase (prephenate) UbiV: LMH63_08765.
5. 2-Polyprenyl-6-hydroxyphenol <=> 2-Polyprenyl-6-methoxyphenol. 2-Polyprenyl-6-hydroxyphenol + S-Adenosyl-L-methionine <=> 2-Polyprenyl-6-methoxyphenol + S-Adenosyl-L-homocysteine (R08769, EC 2.1.1.222). Catalysed by 2-polyprenyl-6-hydroxyphenyl methylase / 3-demethylubiquinone-9 3-methyltransferase: ubiG (LMH63_06720), ubiG (LMH63_08380).
6. 2-Polyprenyl-6-methoxyphenol <=> 2-Methoxy-6-all-trans-polyprenyl-1,4-benzoquinol. 2-Polyprenyl-6-methoxyphenol + Prephenate + Acceptor <=> 2-Methoxy-6-all-trans-polyprenyl-1,4-benzoquinol + Phenylpyruvate + CO2 + Reduced acceptor (R13440, EC 1.97.1.15). Catalysed by 2-(all-trans-polyprenyl)phenol 6-hydroxylase (prephenate) UbiU: LMH63_08770; 2-(all-trans-polyprenyl)phenol 6-hydroxylase (prephenate) UbiV: LMH63_08765.
7. 2-Methoxy-6-all-trans-polyprenyl-1,4-benzoquinol <=> 5-Methoxy-2-methyl-3-(all-trans-polyprenyl)benzene-1,4-diol. S-Adenosyl-L-methionine + 2-Methoxy-6-all-trans-polyprenyl-1,4-benzoquinol <=> S-Adenosyl-L-homocysteine + 5-Methoxy-2-methyl-3-(all-trans-polyprenyl)benzene-1,4-diol (R09737, EC 2.1.1.201). Catalysed by demethylmenaquinone methyltransferase / 2-methoxy-6-polyprenyl-1,4-benzoquinol methylase: ubiE (LMH63_00185).
8. 5-Methoxy-2-methyl-3-(all-trans-polyprenyl)benzene-1,4-diol <=> 3-Demethylubiquinol. 5-Methoxy-2-methyl-3-(all-trans-polyprenyl)benzene-1,4-diol + Prephenate + Acceptor <=> 3-Demethylubiquinol + Phenylpyruvate + CO2 + Reduced acceptor (R13441, EC 1.97.1.15). Catalysed by 2-(all-trans-polyprenyl)phenol 6-hydroxylase (prephenate) UbiU: LMH63_08770; 2-(all-trans-polyprenyl)phenol 6-hydroxylase (prephenate) UbiV: LMH63_08765.
9. 3-Demethylubiquinol <=> Ubiquinol. S-Adenosyl-L-methionine + 3-Demethylubiquinol <=> S-Adenosyl-L-homocysteine + Ubiquinol (R12657, EC 2.1.1.64). Catalysed by 2-polyprenyl-6-hydroxyphenyl methylase / 3-demethylubiquinone-9 3-methyltransferase: ubiG.

[Shikimate pathway, phosphoenolpyruvate + erythrose-4P => chorismate (module M00022, complete in this genome)]
1. Phosphoenolpyruvate + D-Erythrose 4-phosphate <=> 2-Dehydro-3-deoxy-D-arabino-heptonate 7-phosphate. Phosphoenolpyruvate + D-Erythrose 4-phosphate + H2O <=> 2-Dehydro-3-deoxy-D-arabino-heptonate 7-phosphate + Orthophosphate (R01826, EC 2.5.1.54). Catalysed by 3-deoxy-7-phosphoheptulonate synthase: LMH63_03995.
2. 2-Dehydro-3-deoxy-D-arabino-heptonate 7-phosphate <=> 3-Dehydroquinate. 2-Dehydro-3-deoxy-D-arabino-heptonate 7-phosphate <=> 3-Dehydroquinate + Orthophosphate (R03083, EC 4.2.3.4). Catalysed by 3-dehydroquinate synthase: aroB (LMH63_01410).
3. 3-Dehydroquinate <=> 3-Dehydroshikimate. 3-Dehydroquinate <=> 3-Dehydroshikimate + H2O (R03084, EC 4.2.1.10). Catalysed by 3-dehydroquinate dehydratase II: aroQ (LMH63_00895).
4. 3-Dehydroshikimate <=> Shikimate. Shikimate + NADP+ <=> 3-Dehydroshikimate + NADPH + H+ (R02413, EC 1.1.1.25). Catalysed by shikimate dehydrogenase: aroE (LMH63_01365).
5. Shikimate <=> Shikimate 3-phosphate. ATP + Shikimate <=> ADP + Shikimate 3-phosphate (R02412, EC 2.7.1.71). Catalysed by shikimate kinase: aroK (LMH63_01415), LMH63_14385.
6. Shikimate 3-phosphate <=> 5-O-(1-Carboxyvinyl)-3-phosphoshikimate. Phosphoenolpyruvate + Shikimate 3-phosphate <=> Orthophosphate + 5-O-(1-Carboxyvinyl)-3-phosphoshikimate (R03460, EC 2.5.1.19). Catalysed by 3-phosphoshikimate 1-carboxyvinyltransferase: aroA (LMH63_08430).
7. 5-O-(1-Carboxyvinyl)-3-phosphoshikimate <=> Chorismate. 5-O-(1-Carboxyvinyl)-3-phosphoshikimate <=> Chorismate + Orthophosphate (R01714, EC 4.2.3.5). Catalysed by chorismate synthase: aroC (LMH63_04865).

[UDP-MurNAc biosynthesis, Fru-6P => UDP-MurNAc (module M00995, complete in this genome)]
1. D-Fructose 6-phosphate <=> D-Glucosamine 6-phosphate. L-Glutamine + D-Fructose 6-phosphate <=> L-Glutamate + D-Glucosamine 6-phosphate (R00768, EC 2.6.1.16). Catalysed by glutamine---fructose-6-phosphate transaminase (isomerizing): glmS (LMH63_19270).
2. D-Glucosamine 6-phosphate <=> alpha-D-Glucosamine 1-phosphate. alpha-D-Glucosamine 1-phosphate <=> D-Glucosamine 6-phosphate (R02060, EC 5.4.2.10). Catalysed by phosphoglucosamine mutase: glmM (LMH63_12975).
3. alpha-D-Glucosamine 1-phosphate <=> N-Acetyl-alpha-D-glucosamine 1-phosphate. Acetyl-CoA + alpha-D-Glucosamine 1-phosphate <=> CoA + N-Acetyl-alpha-D-glucosamine 1-phosphate (R05332, EC 2.3.1.157). Catalysed by bifunctional UDP-N-acetylglucosamine pyrophosphorylase / glucosamine-1-phosphate N-acetyltransferase: glmU (LMH63_19275).
4. N-Acetyl-alpha-D-glucosamine 1-phosphate <=> UDP-N-acetyl-alpha-D-glucosamine. UTP + N-Acetyl-alpha-D-glucosamine 1-phosphate <=> Diphosphate + UDP-N-acetyl-alpha-D-glucosamine (R00416, EC 2.7.7.23). Catalysed by bifunctional UDP-N-acetylglucosamine pyrophosphorylase / glucosamine-1-phosphate N-acetyltransferase: glmU.
5. UDP-N-acetyl-alpha-D-glucosamine <=> UDP-N-acetyl-3-(1-carboxyvinyl)-D-glucosamine. Phosphoenolpyruvate + UDP-N-acetyl-alpha-D-glucosamine <=> UDP-N-acetyl-3-(1-carboxyvinyl)-D-glucosamine + Orthophosphate (R00660, EC 2.5.1.7). Catalysed by UDP-N-acetylglucosamine 1-carboxyvinyltransferase: murA (LMH63_04185).
6. UDP-N-acetyl-3-(1-carboxyvinyl)-D-glucosamine <=> UDP-N-acetylmuramate. UDP-N-acetylmuramate + NAD+ <=> UDP-N-acetyl-3-(1-carboxyvinyl)-D-glucosamine + NADH + H+ (R03191, EC 1.3.1.98). Catalysed by UDP-N-acetylmuramate dehydrogenase: murB (LMH63_04315). Alternatively: UDP-N-acetylmuramate + NADP+ <=> UDP-N-acetyl-3-(1-carboxyvinyl)-D-glucosamine + NADPH + H+ (R03192, EC 1.3.1.98). Catalysed by UDP-N-acetylmuramate dehydrogenase: murB.

[Methylcitrate cycle (module M00982, complete in this genome)]
1. Oxaloacetate + Propanoyl-CoA <=> 2-Methylcitrate. 2-Methylcitrate + CoA <=> Propanoyl-CoA + Oxaloacetate + H2O (R00931, EC 2.3.3.5). Catalysed by 2-methylcitrate synthase: prpC.
2. 2-Methylcitrate <=> 2-Methyl-trans-aconitate. Reaction R11263. No gene is listed for this step.
3. 2-Methyl-trans-aconitate <=> (Z)-But-2-ene-1,2,3-tricarboxylate. Reaction R11264. No gene is listed for this step.
  Alternative to steps 2-3: 2-Methylcitrate <=> (Z)-But-2-ene-1,2,3-tricarboxylate. 2-Methylcitrate <=> (Z)-But-2-ene-1,2,3-tricarboxylate + H2O (R04424, EC 4.2.1.79). Catalysed by 2-methylcitrate dehydratase: LMH63_00550.
4. (Z)-But-2-ene-1,2,3-tricarboxylate <=> (2S,3R)-3-Hydroxybutane-1,2,3-tricarboxylate. (2S,3R)-3-Hydroxybutane-1,2,3-tricarboxylate <=> (Z)-But-2-ene-1,2,3-tricarboxylate + H2O (R04425, EC 4.2.1.99). Catalysed by aconitate hydratase A / 2-methylisocitrate dehydratase: acnA.
5. (2S,3R)-3-Hydroxybutane-1,2,3-tricarboxylate <=> Succinate. (2S,3R)-3-Hydroxybutane-1,2,3-tricarboxylate <=> Pyruvate + Succinate (R00409, EC 4.1.3.30). Catalysed by isocitrate/methylisocitrate lyase: aceA (LMH63_07610); methylisocitrate lyase: prpB (LMH63_00540).
6. Succinate <=> Fumarate. Reaction R02164 (sdhA, LMH63_09670, LMH63_11715, sdhC, sdhD, LMH63_10740, LMH63_10755, LMH63_10750), as in step 8 of module M00009.
7. Fumarate <=> (S)-Malate. Reaction R01082 (LMH63_11230), as in step 9 of module M00009.
8. (S)-Malate <=> Oxaloacetate. Reaction R00342 (LMH63_14705), as in step 10 of module M00009.

[Tryptophan biosynthesis, chorismate => tryptophan (module M00023, complete in this genome)]
1. Chorismate <=> Anthranilate. Chorismate + Ammonia <=> Anthranilate + Pyruvate + H2O (R00985, EC 4.1.3.27). Catalysed by anthranilate synthase component I: trpE (LMH63_01925); anthranilate synthase component II: LMH63_01930. Alternatively: Chorismate + L-Glutamine <=> Anthranilate + Pyruvate + L-Glutamate (R00986, EC 4.1.3.27). Catalysed by anthranilate synthase component I: trpE; anthranilate synthase component II: LMH63_01930.
2. Anthranilate <=> N-(5-Phospho-D-ribosyl)anthranilate. N-(5-Phospho-D-ribosyl)anthranilate + Diphosphate <=> Anthranilate + 5-Phospho-alpha-D-ribose 1-diphosphate (R01073, EC 2.4.2.18). Catalysed by anthranilate phosphoribosyltransferase: trpD (LMH63_01935).
3. N-(5-Phospho-D-ribosyl)anthranilate <=> 1-(2-Carboxyphenylamino)-1-deoxy-D-ribulose 5-phosphate (R03509, EC 5.3.1.24). Catalysed by phosphoribosylanthranilate isomerase: LMH63_04905, LMH63_10515.
4. 1-(2-Carboxyphenylamino)-1-deoxy-D-ribulose 5-phosphate <=> Indoleglycerol phosphate. 1-(2-Carboxyphenylamino)-1-deoxy-D-ribulose 5-phosphate <=> Indoleglycerol phosphate + CO2 + H2O (R03508, EC 4.1.1.48). Catalysed by indole-3-glycerol phosphate synthase: trpC (LMH63_01940).
5. Indoleglycerol phosphate <=> L-Tryptophan. L-Serine + Indoleglycerol phosphate <=> L-Tryptophan + D-Glyceraldehyde 3-phosphate + H2O (R02722, EC 4.2.1.20). Catalysed by tryptophan synthase alpha chain: trpA (LMH63_04915); tryptophan synthase beta chain: trpB (LMH63_04910); tryptophan synthase beta chain: LMH63_09335.

[Ornithine biosynthesis, glutamate => ornithine (module M00028, complete in this genome)]
1. L-Glutamate <=> N-Acetyl-L-glutamate. Acetyl-CoA + L-Glutamate <=> CoA + N-Acetyl-L-glutamate (R00259, EC 2.3.1.1). Catalysed by glutamate N-acetyltransferase / amino-acid N-acetyltransferase: argJ (LMH63_04355); amino-acid N-acetyltransferase: argA (LMH63_16375).
2. N-Acetyl-L-glutamate <=> N-Acetyl-L-glutamate 5-phosphate. ATP + N-Acetyl-L-glutamate <=> ADP + N-Acetyl-L-glutamate 5-phosphate (R02649, EC 2.7.2.8). Catalysed by acetylglutamate kinase: argB (LMH63_16730).
3. N-Acetyl-L-glutamate 5-phosphate <=> N-Acetyl-L-glutamate 5-semialdehyde. N-Acetyl-L-glutamate 5-semialdehyde + Orthophosphate + NADP+ <=> N-Acetyl-L-glutamate 5-phosphate + NADPH + H+ (R03443, EC 1.2.1.38). Catalysed by N-acetyl-gamma-glutamyl-phosphate reductase: argC (LMH63_15930).
4. N-Acetyl-L-glutamate 5-semialdehyde <=> N-Acetylornithine. N-Acetylornithine + 2-Oxoglutarate <=> N-Acetyl-L-glutamate 5-semialdehyde + L-Glutamate (R02283, EC 2.6.1.11). Catalysed by acetylornithine/N-succinyldiaminopimelate aminotransferase: LMH63_04705.
5. N-Acetylornithine <=> L-Ornithine. N-Acetylornithine + H2O <=> Acetate + L-Ornithine (R00669, EC 3.5.1.16). Catalysed by acetylornithine deacetylase: LMH63_06915, argE (LMH63_16380). Alternatively: N-Acetylornithine + L-Glutamate <=> L-Ornithine + N-Acetyl-L-glutamate (R02282, EC 2.3.1.35). Catalysed by glutamate N-acetyltransferase / amino-acid N-acetyltransferase: argJ.

[Glyoxylate cycle (module M00012, complete in this genome)]
1. Acetyl-CoA + Oxaloacetate <=> Citrate. Reaction R00351 (LMH63_01455, prpC), as in step 1 of module M00009.
2. Citrate <=> cis-Aconitate. Reaction R01325 (acnA, LMH63_18365, LMH63_18645), as in step 2 of module M00009.
3. cis-Aconitate <=> Isocitrate. Reaction R01900 (acnA, LMH63_18365, LMH63_18645), as in step 2 of module M00009.
4. Isocitrate <=> Glyoxylate. Isocitrate <=> Succinate + Glyoxylate (R00479, EC 4.1.3.1). Catalysed by isocitrate/methylisocitrate lyase: aceA.
5. Acetyl-CoA + Glyoxylate <=> (S)-Malate. (S)-Malate + CoA <=> Acetyl-CoA + H2O + Glyoxylate (R00472, EC 2.3.3.9). Catalysed by malate synthase: LMH63_07520.
6. (S)-Malate <=> Oxaloacetate. Reaction R00342 (LMH63_14705), as in step 10 of module M00009.

[NAD biosynthesis, aspartate => quinolinate => NAD (module M00115, complete in this genome)]
1. L-Aspartate <=> Iminoaspartate. L-Aspartate + Oxygen <=> Iminoaspartate + Hydrogen peroxide (R00481, EC 1.4.3.16). Catalysed by L-aspartate oxidase: LMH63_17290. Alternatively: L-Aspartate + NAD+ <=> Iminoaspartate + NADH + H+ (R07410, EC 1.4.1.29). Catalysed by iminosuccinate reductase: LMH63_09560.
2. Iminoaspartate <=> Quinolinate. Quinolinate + 2 H2O + Orthophosphate <=> Iminoaspartate + Glycerone phosphate (R04292, EC 2.5.1.72). Catalysed by quinolinate synthase: nadA (LMH63_03710).
3. Quinolinate <=> Nicotinate D-ribonucleotide. Nicotinate D-ribonucleotide + Diphosphate + CO2 <=> Quinolinate + 5-Phospho-alpha-D-ribose 1-diphosphate (R03348, EC 2.4.2.19). Catalysed by nicotinate-nucleotide pyrophosphorylase (carboxylating): nadC (LMH63_04535).
4. Nicotinate D-ribonucleotide <=> Deamino-NAD+. ATP + Nicotinate D-ribonucleotide <=> Diphosphate + Deamino-NAD+ (R03005, EC 2.7.7.18). Catalysed by nicotinate-nucleotide adenylyltransferase: nadD (LMH63_03805).
5. Deamino-NAD+ <=> NAD+. ATP + Deamino-NAD+ + L-Glutamine + H2O <=> AMP + Diphosphate + NAD+ + L-Glutamate (R00257, EC 6.3.5.1). Catalysed by NAD+ synthase (glutamine-hydrolysing): LMH63_02125.

[Threonine biosynthesis, aspartate => homoserine => threonine (module M00018, complete in this genome)]
1. L-Aspartate <=> 4-Phospho-L-aspartate. Reaction R00480 (LMH63_07820), as in step 1 of module M00016.
2. 4-Phospho-L-aspartate <=> L-Aspartate 4-semialdehyde. Reaction R02291 (asd), as in step 2 of module M00016.
3. L-Aspartate 4-semialdehyde <=> L-Homoserine. L-Homoserine + NAD+ <=> L-Aspartate 4-semialdehyde + NADH + H+ (R01773, EC 1.1.1.3). Catalysed by homoserine dehydrogenase: LMH63_10265. Alternatively: L-Homoserine + NADP+ <=> L-Aspartate 4-semialdehyde + NADPH + H+ (R01775, EC 1.1.1.3). Catalysed by homoserine dehydrogenase: LMH63_10265.
4. L-Homoserine <=> O-Phospho-L-homoserine. ATP + L-Homoserine <=> ADP + O-Phospho-L-homoserine (R01771, EC 2.7.1.39). Catalysed by phosphoserine / homoserine phosphotransferase: thrH (LMH63_09620).
5. O-Phospho-L-homoserine <=> L-Threonine. O-Phospho-L-homoserine + H2O <=> L-Threonine + Orthophosphate (R01466, EC 4.2.3.1). Catalysed by threonine synthase: thrC (LMH63_10270).

[Lycopene biosynthesis, geranylgeranyl-PP => lycopene (module M00097, complete in this genome)]
1. Geranylgeranyl diphosphate <=> Prephytoene diphosphate. 2 Geranylgeranyl diphosphate <=> Diphosphate + Prephytoene diphosphate (R02065, EC 2.5.1.32). Catalysed by 15-cis-phytoene synthase: LMH63_03720, LMH63_08370, LMH63_11065.
2. Prephytoene diphosphate <=> 15-cis-Phytoene. Prephytoene diphosphate <=> Diphosphate + 15-cis-Phytoene (R04218, EC 2.5.1.32). Catalysed by 15-cis-phytoene synthase: LMH63_03720, LMH63_08370, LMH63_11065.
3. 15-cis-Phytoene <=> 15,9'-dicis-Phytofluene. Reaction R09653. No gene is listed for this step.
4. 15,9'-dicis-Phytofluene <=> 9,15,9'-tricis-zeta-Carotene. Reaction R09654. No gene is listed for this step.
5. 9,15,9'-tricis-zeta-Carotene <=> 9,9'-dicis-zeta-Carotene. Reaction R09655. No gene is listed for this step.
6. 9,9'-dicis-zeta-Carotene <=> 7,9,9'-tricis-Neurosporene. Reaction R09656. No gene is listed for this step.
7. 7,9,9'-tricis-Neurosporene <=> 7,9,7',9'-tetracis-Lycopene. Reaction R09658. No gene is listed for this step.
8. 7,9,7',9'-tetracis-Lycopene <=> Lycopene. Reaction R07512. No gene is listed for this step.
9. From the product of step 2: 15-cis-Phytoene <=> all-trans-Phytofluene. 15-cis-Phytoene + Acceptor <=> all-trans-Phytofluene + Reduced acceptor (R09692, EC 1.3.99.28, 1.3.99.29, 1.3.99.31). Catalysed by phytoene desaturase: crtI (LMH63_11070).
10. all-trans-Phytofluene <=> all-trans-zeta-Carotene. all-trans-Phytofluene + Acceptor <=> all-trans-zeta-Carotene + Reduced acceptor (R04787, EC 1.3.99.28, 1.3.99.29, 1.3.99.31). Catalysed by phytoene desaturase: crtI.
11. all-trans-zeta-Carotene <=> all-trans-Neurosporene. all-trans-zeta-Carotene + Reduced acceptor + Oxygen <=> all-trans-Neurosporene + 2 H2O + Acceptor (R04798, EC 1.3.99.26, 1.3.99.28, 1.3.99.31). Catalysed by phytoene desaturase: crtI.
12. all-trans-Neurosporene <=> Lycopene. all-trans-Neurosporene + Reduced acceptor + Oxygen <=> Lycopene + Acceptor + 2 H2O (R04800, EC 1.3.99.26, 1.3.99.31). Catalysed by phytoene desaturase: crtI.

[Guanine ribonucleotide biosynthesis, IMP => GDP,GTP (module M00050, complete in this genome)]
1. IMP <=> Xanthosine 5'-phosphate. IMP + NAD+ + H2O <=> Xanthosine 5'-phosphate + NADH + H+ (R01130, EC 1.1.1.205). Catalysed by IMP dehydrogenase: guaB (LMH63_09775).
2. Xanthosine 5'-phosphate <=> GMP. ATP + Xanthosine 5'-phosphate + Ammonia <=> AMP + Diphosphate + GMP (R01230, EC 6.3.5.2). Catalysed by GMP synthase (glutamine-hydrolysing): LMH63_08115, guaA (LMH63_09785). Alternatively: ATP + Xanthosine 5'-phosphate + L-Glutamine + H2O <=> AMP + Diphosphate + GMP + L-Glutamate (R01231, EC 6.3.5.2). Catalysed by GMP synthase (glutamine-hydrolysing): LMH63_08115, guaA.
3. GMP <=> GDP. ATP + GMP <=> ADP + GDP (R00332, EC 2.7.4.8). Catalysed by guanylate kinase: gmk (LMH63_01500).
4. GDP <=> GTP. ATP + GDP <=> ADP + GTP (R00330, EC 2.7.4.6). Catalysed by nucleoside-diphosphate kinase: ndk (LMH63_13095).

[Pyrimidine ribonucleotide biosynthesis, UMP => UDP/UTP,CDP/CTP (module M00052, complete in this genome)]
1. UMP <=> UDP. ATP + UMP <=> ADP + UDP (R00158, EC 2.7.4.22). Catalysed by uridylate kinase: pyrH (LMH63_10095).
2. UDP <=> UTP. ATP + UDP <=> ADP + UTP (R00156, EC 2.7.4.6). Catalysed by nucleoside-diphosphate kinase: ndk.
3. UTP <=> CTP. ATP + UTP + Ammonia <=> ADP + Orthophosphate + CTP (R00571, EC 6.3.4.2). Catalysed by CTP synthase: LMH63_10190. Alternatively: ATP + UTP + L-Glutamine + H2O <=> ADP + Orthophosphate + CTP + L-Glutamate (R00573, EC 6.3.4.2). Catalysed by CTP synthase: LMH63_10190.
4. CTP <=> CDP. ATP + CDP <=> ADP + CTP (R00570, EC 2.7.4.6). Catalysed by nucleoside-diphosphate kinase: ndk.

[Ectoine biosynthesis, aspartate => ectoine (module M00033, complete in this genome)]
1. L-Aspartate <=> 4-Phospho-L-aspartate. Reaction R00480 (LMH63_07820), as in step 1 of module M00016.
2. 4-Phospho-L-aspartate <=> L-Aspartate 4-semialdehyde. Reaction R02291 (asd), as in step 2 of module M00016.
3. L-Aspartate 4-semialdehyde <=> L-2,4-Diaminobutanoate. L-Glutamate + L-Aspartate 4-semialdehyde <=> 2-Oxoglutarate + L-2,4-Diaminobutanoate (R06977, EC 2.6.1.76). Catalysed by diaminobutyrate-2-oxoglutarate transaminase: ectB (LMH63_06660).
4. L-2,4-Diaminobutanoate <=> N(gamma)-Acetyldiaminobutyrate. L-2,4-Diaminobutanoate + Acetyl-CoA <=> N(gamma)-Acetyldiaminobutyrate + CoA (R06978, EC 2.3.1.178). Catalysed by L-2,4-diaminobutyric acid acetyltransferase: ectA (LMH63_06665).
5. N(gamma)-Acetyldiaminobutyrate <=> Ectoine. N(gamma)-Acetyldiaminobutyrate <=> H2O + Ectoine (R06979, EC 4.2.1.108). Catalysed by L-ectoine synthase: LMH63_06655.

[Pentose phosphate pathway, non-oxidative phase, fructose-6P => ribose-5P (module M00007, complete in this genome)]
1. D-Fructose 6-phosphate + D-Glyceraldehyde 3-phosphate <=> D-Erythrose 4-phosphate + D-Xylulose 5-phosphate (R01067, EC 2.2.1.1). Catalysed by transketolase: tkt (LMH63_01825), LMH63_18205, LMH63_18210.
2. D-Erythrose 4-phosphate + D-Fructose 6-phosphate <=> Sedoheptulose 7-phosphate + D-Glyceraldehyde 3-phosphate. Sedoheptulose 7-phosphate + D-Glyceraldehyde 3-phosphate <=> D-Erythrose 4-phosphate + D-Fructose 6-phosphate (R08575, EC 2.2.1.2). Catalysed by transaldolase: fsa (LMH63_14015).
3. Sedoheptulose 7-phosphate + D-Glyceraldehyde 3-phosphate <=> D-Ribose 5-phosphate + D-Xylulose 5-phosphate (R01641, EC 2.2.1.1). Catalysed by transketolase: tkt, LMH63_18205, LMH63_18210.
4. D-Xylulose 5-phosphate <=> D-Ribulose 5-phosphate. D-Ribulose 5-phosphate <=> D-Xylulose 5-phosphate (R01529, EC 5.1.3.1). Catalysed by ribulose-phosphate 3-epimerase: rpe (LMH63_01915).
5. D-Ribulose 5-phosphate <=> D-Ribose 5-phosphate. D-Ribose 5-phosphate <=> D-Ribulose 5-phosphate (R01056, EC 5.3.1.6). Catalysed by ribose 5-phosphate isomerase A: rpiA (LMH63_01995).

[Coenzyme A biosynthesis, pantothenate => CoA (module M00120, complete in this genome)]
1. Pantothenate <=> D-4'-Phosphopantothenate. ATP + Pantothenate <=> ADP + D-4'-Phosphopantothenate (R03018, EC 2.7.1.33). Catalysed by type III pantothenate kinase: LMH63_15800.
2. D-4'-Phosphopantothenate <=> (R)-4'-Phosphopantothenoyl-L-cysteine. CTP + D-4'-Phosphopantothenate + L-Cysteine <=> CMP + Diphosphate + (R)-4'-Phosphopantothenoyl-L-cysteine (R04231, EC 6.3.2.5). Catalysed by phosphopantothenoylcysteine decarboxylase / phosphopantothenate---cysteine ligase: coaBC (LMH63_16715).
3. (R)-4'-Phosphopantothenoyl-L-cysteine <=> Pantetheine 4'-phosphate. (R)-4'-Phosphopantothenoyl-L-cysteine <=> Pantetheine 4'-phosphate + CO2 (R03269, EC 4.1.1.36). Catalysed by phosphopantothenoylcysteine decarboxylase / phosphopantothenate---cysteine ligase: coaBC.
4. Pantetheine 4'-phosphate <=> Dephospho-CoA. ATP + Pantetheine 4'-phosphate <=> Diphosphate + Dephospho-CoA (R03035, EC 2.7.7.3). Catalysed by pantetheine-phosphate adenylyltransferase: coaD (LMH63_16670).
5. Dephospho-CoA <=> CoA. ATP + Dephospho-CoA <=> ADP + CoA (R00130, EC 2.7.1.24). Catalysed by dephospho-CoA kinase: coaE (LMH63_04375).
